One subsystem of C_beijerinckii_791 (DriesClose/Validation-PaRMMoSaHN), a genome-scale metabolic model of an organism or community that the file does not name: 15 reactions and 7 genes.

- H+ + NADPH + 4-Coumaroyl-CoA <=> NADP + CoA + p-Coumaraldehyde in the cytosol. 4-Hydroxycinnamyl aldehyde:NADP+ oxidoreductase (CoA-hydroxycinnamoylating) (EC 1.2.1.44), encoded by HFBJIN_18575.
- H+ + NADPH + p-Coumaraldehyde <=> NADP + p-Coumaryl alcohol in the cytosol. 4-Coumaryl alcohol:NADP+ oxidoreductase (EC 1.1.1.195), encoded by HFBJIN_01535 or HFBJIN_08875 or HFBJIN_10030 or HFBJIN_11365.
- NADP + CoA + Caffeyl aldehyde <=> H+ + NADPH + Caffeoyl-CoA in the cytosol. Caffeic aldehyde:NADP+ oxidoreductase (CoA-caffeoylating) (EC 1.2.1.44), encoded by HFBJIN_18575.
- S-Adenosyl-L-methionine + Caffeoyl-CoA <=> H+ + S-Adenosyl-homocysteine + Feruloyl-CoA in the cytosol. S-Adenosyl-L-methionine:caffeoyl-CoA 3-O-methyltransferase (EC 2.1.1.104), encoded by HFBJIN_06280.
- S-Adenosyl-L-methionine + 5-Hydroxyferuloyl-CoA <=> 2 H+ + S-Adenosyl-homocysteine + Sinapoyl-CoA in the cytosol. S-adenosyl-L-methionine:caffeoyl-CoA 3-O-methyltransferase (EC 2.1.1.104), encoded by HFBJIN_06280.
- H+ + NADPH + Sinapoyl-CoA <=> NADP + CoA + Sinapaldehyde in the cytosol. sinapoyl aldehyde:NADP+ oxidoreductase (CoA-sinapoylating) (EC 1.2.1.44), encoded by HFBJIN_18575.
- H+ + NADPH + Sinapaldehyde <=> NADP + Sinapyl alcohol in the cytosol. Sinapyl alcohol:NADP+ oxidoreductase (EC 1.1.1.195), encoded by HFBJIN_01535 or HFBJIN_08875 or HFBJIN_10030 or HFBJIN_11365.
- NADP + CoA + Ferulaldehyde <=> H+ + NADPH + Feruloyl-CoA in the cytosol. Coniferyl aldehyde:NADP+ oxidoreductase (CoA-feruloylating) (EC 1.2.1.44), encoded by HFBJIN_18575.
- ATP + CoA + Ferulate => PPi + H+ + AMP + Feruloyl-CoA in the cytosol. Ferulate:CoA ligase (AMP-forming) (EC 6.2.1.34), encoded by HFBJIN_10905.
- NADP + CoA + Cinnamaldehyde <=> H+ + NADPH + Cinnamoyl-CoA in the cytosol. cinnamaldehyde:NADP+ oxidoreductase (CoA-cinnamoylating) (EC 1.2.1.44), encoded by HFBJIN_18575.
- NADP + Coniferol <=> H+ + NADPH + Ferulaldehyde in the cytosol. coniferyl alcohol:NADP+ oxidoreductase (EC 1.1.1.195), encoded by HFBJIN_01535 or HFBJIN_08875 or HFBJIN_10030 or HFBJIN_11365.
- H+ + NADPH + Cinnamaldehyde <=> NADP + Styrylcarbinol in the cytosol. cinnamyl-alcohol:NADP+ oxidoreductase (EC 1.1.1.195), encoded by HFBJIN_01535 or HFBJIN_08875 or HFBJIN_10030 or HFBJIN_11365.
- NADPH + 5-Hydroxyferuloyl-CoA <=> NADP + CoA + 5-Hydroxyconiferaldehyde in the cytosol. cinnamaldehyde:NADP+ oxidoreductase (CoA-cinnamoylating) (EC 1.2.1.44), encoded by HFBJIN_18575.
- H+ + NADPH + 5-Hydroxyconiferaldehyde <=> NADP + 5-Hydroxyconiferyl alcohol in the cytosol. cinnamyl-alcohol:NADP+ oxidoreductase (EC 1.1.1.195), encoded by HFBJIN_01535 or HFBJIN_08875 or HFBJIN_10030 or HFBJIN_11365.
- H+ + NADPH + Caffeyl aldehyde <=> NADP + Caffeyl alcohol in the cytosol. cinnamyl-alcohol:NADP+ oxidoreductase (EC 1.1.1.195), encoded by HFBJIN_01535 or HFBJIN_08875 or HFBJIN_10030 or HFBJIN_11365.

Subsystem: phenylpropanoid biosynthesis